Cardiolipin Biosynthesis CL(12:0/a-13:0/21:0/22:0) (SMP0191807)

Organism: Homo sapiens
Category: Metabolite Pathway / Metabolic

Summary
Cardiolipin (CL) is an important component of the inner mitochondrial membrane where it constitutes about 20% of the total lipid composition. It is essential for the optimal function of numerous enzymes that are involved in mitochondrial energy metabolism (Wikipedia). Cardiolipin biosynthesis occurs mainly in the mitochondria, but there also exists an alternative synthesis route for CDP-diacylglycerol that takes place in the endoplasmic reticulum. This second route may supplement this pathway. All membrane-localized enzymes are coloured dark green in the image. First, dihydroxyacetone phosphate (or glycerone phosphate) from glycolysis is used by the cytosolic enzyme glycerol-3-phosphate dehydrogenase [NAD(+)] to synthesize sn-glycerol 3-phosphate. Second, the mitochondrial outer membrane enzyme glycerol-3-phosphate acyltransferase esterifies an acyl-group to the sn-1 position of sn-glycerol 3-phosphate to form 1-acyl-sn-glycerol 3-phosphate (lysophosphatidic acid or LPA). Third, the enzyme 1-acyl-sn-glycerol-3-phosphate acyltransferase converts LPA into phosphatidic acid (PA or 1,2-diacyl-sn-glycerol 3-phosphate) by esterifying an acyl-group to the sn-2 position of the glycerol backbone. PA is then transferred to the inner mitochondrial membrane to continue cardiolipin synthesis. Fourth, magnesium-dependent phosphatidate cytidylyltransferase catalyzes the conversion of PA into CDP-diacylglycerol. Fifth, CDP-diacylglycerol--glycerol-3-phosphate 3-phosphatidyltransferase synthesizes phosphatidylglycerophosphate (PGP). Sixth, phosphatidylglycerophosphatase and protein-tyrosine phosphatase dephosphorylates PGP to form phosphatidylglycerol (PG). Last, cardiolipin synthase catalyzes the synthesis of cardiolipin by transferring a phosphatidyl group from a second CDP-diacylglycerol to PG. It requires a divalent metal cation cofactor.

References
PMID 16678169, PMID 21173190, PMID 22409430, PMID 16460752, PMID 24549054, PMID 7772607, PMID 14702039, PMID 17974005